Ascorbate and aldarate metabolism - Staphylococcus aureus subsp. aureus LGA251 (MRSA)
KEGG pathway suf00053
Organism: Staphylococcus aureus subsp. aureus LGA251 (MRSA) (Prokaryotes > Bacteria > Bacilli > Staphylococcus)
Genes are placed on KEGG's reference pathway by orthology. The organism may not use every step.
Class: Metabolism > Carbohydrate metabolism

## Reactions
Ascorbate => L-Ascorbate 6-phosphate. Protein N(pi)-phospho-L-histidine + Ascorbate <=> Protein histidine + L-Ascorbate 6-phosphate (R07671, EC 2.7.1.194). Catalysed by ascorbate PTS system EIIA or EIIAB component: SARLGA251_02920; ascorbate PTS system EIIB component: SARLGA251_02910; ascorbate PTS system EIIC component: SARLGA251_02900.
D-Glucuronolactone <=> D-Glucarate. D-Glucuronolactone + NAD+ + 2 H2O <=> D-Glucarate + NADH + H+ (R02957, EC 1.2.1.3). Catalysed by aldehyde dehydrogenase (NAD+): SARLGA251_01410, SARLGA251_19230.
2,5-Dioxopentanoate <=> 2-Oxoglutarate. 2,5-Dioxopentanoate + NADP+ + H2O <=> 2-Oxoglutarate + NADPH + H+ (R00264, EC 1.2.1.3). Catalysed by aldehyde dehydrogenase (NAD+): SARLGA251_01410, SARLGA251_19230.
